ppGpp biosynthesis in an organism or community that the file does not name
Subsystem of Coprosoma_intestinipullorum_corn_gapFilled_adapted (ParkinsonLab/Chicken_microbiome), a genome-scale metabolic model of an organism or community that the file does not name. It holds 3 reactions and 2 genes.

1. ATP:GTP 3'-diphosphotransferase, EC 2.7.6.5
   ATP + GTP => 2 H+ + AMP + Guanosine 5'-triphosphate,3'-diphosphate  (cytosol)
   Genes: k141_45_3554_1404

2. GDP diphosphokinase, EC 2.7.6.5
   ATP + GDP => 2 H+ + Guanosine 3',5'-bis(diphosphate) + AMP  (cytosol)
   Genes: k141_45_3554_1404

3. guanosine-3',5'-bis(diphosphate) 3'-diphosphohydrolase, EC 3.1.7.2
   H2O + Guanosine 3',5'-bis(diphosphate) => GDP + PPi  (cytosol)
   Genes: k141_45_3464_1398